One subsystem of SRR9275262.asm1 (Gibbons-Lab/2021_microbiome_course_data), a genome-scale metabolic model of an organism or community that the file does not name: 4 reactions and 1 gene.
The model file names no subsystems; reactions are grouped by the subsystem or pathway that their identifiers have in BiGG, VMH, KEGG or MetaCyc, so a group may be only a fragment of its pathway.

1. Cadmium  Cd2  transport out via proton antiport  cytosolexternal
   Cadmium [cytosol] + H+ [periplasm] → Cadmium [extracellular space] + H+ [cytosol]
   Genes: k141_81_23

2. Cadmium  Cd2  transport out via proton antiport  periplasmexternal
   Cadmium [periplasm] + H+ [periplasm] → Cadmium [extracellular space] + H+ [cytosol]
   Genes: k141_81_23

3. Zinc  Zn2  transport out via proton antiport  cytosolexternal
   H+ [periplasm] + Zinc [cytosol] → H+ [cytosol] + Zinc [extracellular space]
   Genes: k141_81_23

4. Zinc  Zn2  transport out via proton antiport  periplasmexternal
   H+ [periplasm] + Zinc [periplasm] → H+ [cytosol] + Zinc [extracellular space]
   Genes: k141_81_23

Subsystem: Heavy Metal Tolerance